Pathway: Metabolic pathways - Actinomyces marmotae (part 3 of 5)
KEGG pathway amam01100
Organism: Actinomyces marmotae (Prokaryotes > Bacteria > Actinomycetota > Actinomyces)
Derived from the reference map by orthology, which does not show that the pathway is active here.

[Menaquinone biosynthesis, chorismate (+ polyprenyl-PP) => menaquinol (module M00116, partly present)]
3. 2-Succinyl-5-enolpyruvyl-6-hydroxy-3-cyclohexene-1-carboxylate <=> (1R,6R)-6-Hydroxy-2-succinylcyclohexa-2,4-diene-1-carboxylate. Reaction R08166. No gene is listed for this step.
4. (1R,6R)-6-Hydroxy-2-succinylcyclohexa-2,4-diene-1-carboxylate <=> 2-Succinylbenzoate. 2-Succinylbenzoate + H2O <=> (1R,6R)-6-Hydroxy-2-succinylcyclohexa-2,4-diene-1-carboxylate (R04031, EC 4.2.1.113). Catalysed by o-succinylbenzoate synthase: HPC72_01595.
5. 2-Succinylbenzoate <=> 2-Succinylbenzoyl-CoA. ATP + 2-Succinylbenzoate + CoA <=> AMP + Diphosphate + 2-Succinylbenzoyl-CoA (R04030, EC 6.2.1.26). Catalysed by o-succinylbenzoate---CoA ligase: HPC72_01540.
6. 2-Succinylbenzoyl-CoA <=> 1,4-Dihydroxy-2-naphthoyl-CoA. 2-Succinylbenzoyl-CoA <=> 1,4-Dihydroxy-2-naphthoyl-CoA + H2O (R07263, EC 4.1.3.36). Catalysed by naphthoate synthase: HPC72_01580.
7. 1,4-Dihydroxy-2-naphthoyl-CoA <=> 1,4-Dihydroxy-2-naphthoate. Reaction R07262. No gene is listed for this step.
8. 1,4-Dihydroxy-2-naphthoate + all-trans-Polyprenyl diphosphate <=> Demethylmenaquinol. all-trans-Polyprenyl diphosphate + 1,4-Dihydroxy-2-naphthoate <=> Demethylmenaquinol + Diphosphate + CO2 (R10757, EC 2.5.1.74). Catalysed by 1,4-dihydroxy-2-naphthoate polyprenyltransferase: HPC72_01545.
9. Demethylmenaquinol <=> Menaquinol. Demethylmenaquinol + S-Adenosyl-L-methionine <=> Menaquinol + S-Adenosyl-L-homocysteine (R09736, EC 2.1.1.163). Catalysed by demethylmenaquinone methyltransferase / 2-methoxy-6-polyprenyl-1,4-benzoquinol methylase: HPC72_01615.

[Shikimate pathway, phosphoenolpyruvate + erythrose-4P => chorismate (module M00022, partly present)]
1. Phosphoenolpyruvate + D-Erythrose 4-phosphate <=> 2-Dehydro-3-deoxy-D-arabino-heptonate 7-phosphate. Phosphoenolpyruvate + D-Erythrose 4-phosphate + H2O <=> 2-Dehydro-3-deoxy-D-arabino-heptonate 7-phosphate + Orthophosphate (R01826, EC 2.5.1.54). Catalysed by 3-deoxy-7-phosphoheptulonate synthase: HPC72_04575.
2. 2-Dehydro-3-deoxy-D-arabino-heptonate 7-phosphate <=> 3-Dehydroquinate. 2-Dehydro-3-deoxy-D-arabino-heptonate 7-phosphate <=> 3-Dehydroquinate + Orthophosphate (R03083, EC 4.2.3.4). Catalysed by shikimate kinase / 3-dehydroquinate synthase: aroB (HPC72_05450).
3. 3-Dehydroquinate <=> 3-Dehydroshikimate. 3-Dehydroquinate <=> 3-Dehydroshikimate + H2O (R03084, EC 4.2.1.10). Catalysed by 3-dehydroquinate dehydratase I: HPC72_08790.
4. 3-Dehydroshikimate <=> Shikimate. Reaction R02413. No gene is listed for this step.
5. Shikimate <=> Shikimate 3-phosphate. ATP + Shikimate <=> ADP + Shikimate 3-phosphate (R02412, EC 2.7.1.71). Catalysed by shikimate kinase: HPC72_05445; shikimate kinase / 3-dehydroquinate synthase: aroB.
6. Shikimate 3-phosphate <=> 5-O-(1-Carboxyvinyl)-3-phosphoshikimate. Phosphoenolpyruvate + Shikimate 3-phosphate <=> Orthophosphate + 5-O-(1-Carboxyvinyl)-3-phosphoshikimate (R03460, EC 2.5.1.19). Catalysed by 3-phosphoshikimate 1-carboxyvinyltransferase: HPC72_02285.
7. 5-O-(1-Carboxyvinyl)-3-phosphoshikimate <=> Chorismate. 5-O-(1-Carboxyvinyl)-3-phosphoshikimate <=> Chorismate + Orthophosphate (R01714, EC 4.2.3.5). Catalysed by chorismate synthase: aroC (HPC72_05455).

[De novo pyrimidine biosynthesis, glutamine (+ PRPP) => UMP (module M00051, partly present)]
1. L-Glutamine <=> Carbamoyl phosphate. 2 ATP + L-Glutamine + HCO3- + H2O <=> 2 ADP + Orthophosphate + L-Glutamate + Carbamoyl phosphate (R00575, EC 6.3.5.5). Catalysed by carbamoyl-phosphate synthase large subunit: carB (HPC72_05400); carbamoyl-phosphate synthase small subunit: carA (HPC72_05405).
2. Carbamoyl phosphate <=> N-Carbamoyl-L-aspartate. Carbamoyl phosphate + L-Aspartate <=> Orthophosphate + N-Carbamoyl-L-aspartate (R01397, EC 2.1.3.2). Catalysed by aspartate carbamoyltransferase catalytic subunit: HPC72_05415.
3. N-Carbamoyl-L-aspartate <=> (S)-Dihydroorotate. (S)-Dihydroorotate + H2O <=> N-Carbamoyl-L-aspartate (R01993, EC 3.5.2.3). Catalysed by dihydroorotase: HPC72_05410.
4. (S)-Dihydroorotate <=> Orotate. (S)-Dihydroorotate + Quinone <=> Orotate + Hydroquinone (R01868, EC 1.3.5.2). Catalysed by dihydroorotate dehydrogenase: HPC72_06000.
5. Orotate + 5-Phospho-alpha-D-ribose 1-diphosphate <=> Orotidine 5'-phosphate. Orotidine 5'-phosphate + Diphosphate <=> Orotate + 5-Phospho-alpha-D-ribose 1-diphosphate (R01870, EC 2.4.2.10). Catalysed by orotate phosphoribosyltransferase: HPC72_01165.
6. Orotidine 5'-phosphate <=> UMP. Orotidine 5'-phosphate <=> UMP + CO2 (R00965, EC 4.1.1.23). Catalysed by orotidine-5'-phosphate decarboxylase: pyrF (HPC72_05395).

[Pyrimidine deoxyribonucleotide biosynthesis, UDP => dTTP (module M00938, partly present)]
1. UDP <=> dUDP. Reaction R02018 (nrdE, nrdF), as in step 7 of module M00053.
2. dUDP <=> dUTP. Reaction R02331 (ndk), as in step 8 of module M00053.
3. dUTP <=> dUMP. Reaction R02100. No gene is listed for this step.
4. dUMP <=> dTMP. dUMP + 5,10-Methylenetetrahydrofolate <=> Dihydrofolate + dTMP (R02101, EC 2.1.1.45). Catalysed by thymidylate synthase: HPC72_03645.
5. dTMP <=> dTDP. ATP + dTMP <=> ADP + dTDP (R02094, EC 2.7.4.9). Catalysed by dTMP kinase: tmk (HPC72_00895).
6. dTDP <=> dTTP. ATP + dTDP <=> ADP + dTTP (R02093, EC 2.7.4.6). Catalysed by nucleoside-diphosphate kinase: ndk.

[Denitrification, nitrate => nitrogen (module M00529, partly present)]
1. Nitrate <=> Nitrite. Reaction R00798 (HPC72_02210, narH, narI), as in step 1 of module M00530.
2. Nitrite <=> Nitric oxide. Nitric oxide + H2O + Ferricytochrome c <=> Nitrite + Ferrocytochrome c + H+ (R00783, EC 1.7.2.1). Catalysed by nitrite reductase (NO-forming): HPC72_02270. Alternatively: Nitric oxide + H2O + Oxidized azurin <=> Nitrite + Reduced azurin + H+ (R00785, EC 1.7.2.1). Catalysed by nitrite reductase (NO-forming): HPC72_02270.
3. Nitric oxide <=> Nitrous oxide. 2 Nitric oxide + 2 Ferrocytochrome c + 2 H+ <=> Nitrous oxide + 2 Ferricytochrome c + H2O (R00294, EC 1.7.2.5). Catalysed by nitric oxide reductase subunit B: HPC72_03925.
4. Nitrous oxide <=> Nitrogen. Reaction R02804. No gene is listed for this step.

[Trehalose biosynthesis, D-glucose-1P => trehalose (module M00565, partly present)]
1. D-Glucose 1-phosphate <=> ADP-glucose. ATP + D-Glucose 1-phosphate <=> Diphosphate + ADP-glucose (R00948, EC 2.7.7.27). Catalysed by glucose-1-phosphate adenylyltransferase: glgC (HPC72_04485).
2. ADP-glucose <=> Amylose. Reaction R02421. No gene is listed for this step.
3. Amylose <=> Starch (R02110, EC 2.4.1.18). Catalysed by 1,4-alpha-glucan branching enzyme: glgB (HPC72_03295).
4. Starch <=> Maltodextrin. Starch + n H2O <=> (n+1) Maltodextrin (R11261, EC 3.2.1.68). Catalysed by isoamylase: glgX (HPC72_03325), glgX (HPC72_05680).
5. Maltodextrin <=> 1-alpha-D-[(1->4)-alpha-D-Glucosyl](n-1)-alpha-D-glucopyranoside. Reaction R01824. No gene is listed for this step.
6. 1-alpha-D-[(1->4)-alpha-D-Glucosyl](n-1)-alpha-D-glucopyranoside <=> alpha,alpha-Trehalose. 1-alpha-D-[(1->4)-alpha-D-Glucosyl](n-1)-alpha-D-glucopyranoside + H2O <=> alpha,alpha-Trehalose + Maltodextrin (R11256, EC 3.2.1.141). Catalysed by maltooligosyltrehalose trehalohydrolase: treZ (HPC72_05690).

[Fatty acid biosynthesis, initiation (module M00082, partly present)]
1. Acetyl-CoA <=> Malonyl-CoA. ATP + Acetyl-CoA + HCO3- <=> ADP + Orthophosphate + Malonyl-CoA (R00742, EC 6.4.1.2). Catalysed by acetyl-CoA/propionyl-CoA/long-chain acyl-CoA carboxylase, biotin carboxylase, biotin carboxyl carrier protein: HPC72_05320.
2. Malonyl-CoA <=> Malonyl-[acyl-carrier protein]. Malonyl-CoA + Acyl-carrier protein <=> CoA + Malonyl-[acyl-carrier protein] (R01626, EC 2.3.1.-). Catalysed by fatty acid synthase, bacteria type: HPC72_05310.
3. From the substrate of step 1: Acetyl-CoA <=> Acetyl-[acyl-carrier protein]. Acetyl-CoA + Acyl-carrier protein <=> CoA + Acetyl-[acyl-carrier protein] (R01624, EC 2.3.1.-). Catalysed by fatty acid synthase, bacteria type: HPC72_05310.
4. Acetyl-[acyl-carrier protein] + Malonyl-[acyl-carrier protein] <=> Acetoacetyl-[acp]. Reaction R04355 (HPC72_05905, HPC72_05310), as in step 1 of module M00083.

[Molybdenum cofactor biosynthesis, GTP => molybdenum cofactor (module M00880, partly present)]
1. GTP <=> (8S)-3',8-Cyclo-7,8-dihydroguanosine 5'-triphosphate. GTP + S-Adenosyl-L-methionine + Reduced acceptor <=> (8S)-3',8-Cyclo-7,8-dihydroguanosine 5'-triphosphate + 5'-Deoxyadenosine + L-Methionine + Acceptor (R09394, EC 4.1.99.22). Catalysed by GTP 3',8-cyclase: moaA (HPC72_02250).
2. (8S)-3',8-Cyclo-7,8-dihydroguanosine 5'-triphosphate <=> Precursor Z. (8S)-3',8-Cyclo-7,8-dihydroguanosine 5'-triphosphate + H2O <=> Precursor Z + Diphosphate (R11372, EC 4.6.1.17). Catalysed by cyclic pyranopterin monophosphate synthase: moaC (HPC72_02230).
3. Precursor Z <=> Molybdopterin. Precursor Z + 2 Thiocarboxy-[sulfur-carrier protein] <=> Molybdopterin + 2 Sulfur-carrier protein (R09395, EC 2.8.1.12). Catalysed by molybdopterin synthase catalytic subunit: HPC72_02240.
4. Molybdopterin <=> Adenylated molybdopterin. Reaction R09726. No gene is listed for this step.
5. Adenylated molybdopterin <=> Molybdoenzyme molybdenum cofactor. Adenylated molybdopterin + Molybdate <=> Molybdoenzyme molybdenum cofactor + AMP + H2O (R09735, EC 2.10.1.1). Catalysed by molybdopterin molybdotransferase: HPC72_02235, HPC72_09050.

[Phenylalanine biosynthesis, chorismate => phenylpyruvate => phenylalanine (module M00024, partly present)]
1. Chorismate <=> Prephenate (R01715, EC 5.4.99.5). Catalysed by chorismate mutase: HPC72_07415.
2. Prephenate <=> Phenylpyruvate. Prephenate <=> Phenylpyruvate + H2O + CO2 (R01373, EC 4.2.1.51). Catalysed by prephenate dehydratase: pheA (HPC72_00270).
3. Phenylpyruvate <=> L-Phenylalanine. L-Phenylalanine + 2-Oxoglutarate <=> Phenylpyruvate + L-Glutamate (R00694, EC 2.6.1.1, 2.6.1.9). Catalysed by aspartate aminotransferase: HPC72_08035; histidinol-phosphate aminotransferase: hisC, HPC72_04215.

[Tyrosine biosynthesis, chorismate => HPP => tyrosine (module M00025, partly present)]
1. Chorismate <=> Prephenate. Reaction R01715 (HPC72_07415), as in step 1 of module M00024.
2. Prephenate <=> 3-(4-Hydroxyphenyl)pyruvate. Prephenate + NAD+ <=> 3-(4-Hydroxyphenyl)pyruvate + CO2 + NADH + H+ (R01728, EC 1.3.1.12). Catalysed by prephenate dehydrogenase: HPC72_05075.
3. 3-(4-Hydroxyphenyl)pyruvate <=> L-Tyrosine. L-Tyrosine + 2-Oxoglutarate <=> 3-(4-Hydroxyphenyl)pyruvate + L-Glutamate (R00734, EC 2.6.1.1, 2.6.1.9). Catalysed by aspartate aminotransferase: HPC72_08035; histidinol-phosphate aminotransferase: hisC, HPC72_04215.

[GABA (gamma-Aminobutyrate) shunt (module M00027, partly present)]
1. L-Glutamate <=> 4-Aminobutanoate. Reaction R00261. No gene is listed for this step.
2. 4-Aminobutanoate <=> Succinate semialdehyde. 4-Aminobutanoate + 2-Oxoglutarate <=> Succinate semialdehyde + L-Glutamate (R01648, EC 2.6.1.19). Catalysed by 4-aminobutyrate aminotransferase / (S)-3-amino-2-methylpropionate transaminase / 5-aminovalerate transaminase: gabT (HPC72_08315).
3. Succinate semialdehyde <=> Succinate. Succinate semialdehyde + NAD+ + H2O <=> Succinate + NADH + H+ (R00713, EC 1.2.1.16). Catalysed by succinate-semialdehyde dehydrogenase / glutarate-semialdehyde dehydrogenase: HPC72_08325. Alternatively: Succinate semialdehyde + NADP+ + H2O <=> Succinate + NADPH + H+ (R00714, EC 1.2.1.16, 1.2.1.79). Catalysed by succinate-semialdehyde dehydrogenase / glutarate-semialdehyde dehydrogenase: HPC72_08325.

[C10-C20 isoprenoid biosynthesis, bacteria (module M00364, partly present)]
1. Dimethylallyl diphosphate + Isopentenyl diphosphate <=> Geranyl diphosphate. Dimethylallyl diphosphate + Isopentenyl diphosphate <=> Diphosphate + Geranyl diphosphate (R01658, EC 2.5.1.1). Catalysed by geranylgeranyl diphosphate synthase, type I: HPC72_04590.
2. Geranyl diphosphate + Isopentenyl diphosphate <=> trans,trans-Farnesyl diphosphate. Geranyl diphosphate + Isopentenyl diphosphate <=> Diphosphate + trans,trans-Farnesyl diphosphate (R02003, EC 2.5.1.10). Catalysed by geranylgeranyl diphosphate synthase, type I: HPC72_04590.
3. trans,trans-Farnesyl diphosphate + Isopentenyl diphosphate <=> Geranylgeranyl diphosphate. trans,trans-Farnesyl diphosphate + Isopentenyl diphosphate <=> Diphosphate + Geranylgeranyl diphosphate (R02061, EC 2.5.1.29). Catalysed by geranylgeranyl diphosphate synthase, type I: HPC72_04590.

[Pyrimidine ribonucleotide biosynthesis, UMP => UDP/UTP,CDP/CTP (module M00052, partly present)]
1. UMP <=> UDP. ATP + UMP <=> ADP + UDP (R00158, EC 2.7.4.22). Catalysed by uridylate kinase: HPC72_03840.
2. UDP <=> UTP. ATP + UDP <=> ADP + UTP (R00156, EC 2.7.4.6). Catalysed by nucleoside-diphosphate kinase: ndk.
3. UTP <=> CTP. Reaction R00571 or R00573. No gene is listed for this step.
4. CTP <=> CDP. ATP + CDP <=> ADP + CTP (R00570, EC 2.7.4.6). Catalysed by nucleoside-diphosphate kinase: ndk.

[Pantothenate biosynthesis, valine/L-aspartate => pantothenate (module M00119, partly present)]
1. L-Valine <=> 3-Methyl-2-oxobutanoic acid. Reaction R01214 (HPC72_07175), as in step 5 of module M00019.
2. 3-Methyl-2-oxobutanoic acid <=> 2-Dehydropantoate. 5,10-Methylenetetrahydrofolate + 3-Methyl-2-oxobutanoic acid + H2O <=> Tetrahydrofolate + 2-Dehydropantoate (R01226, EC 2.1.2.11). Catalysed by 3-methyl-2-oxobutanoate hydroxymethyltransferase: panB (HPC72_05810).
3. 2-Dehydropantoate <=> (R)-Pantoate. Reaction R02472. No gene is listed for this step.
4. New starting compound: L-Aspartate <=> beta-Alanine. Reaction R00489. No gene is listed for this step.
5. (R)-Pantoate + beta-Alanine <=> Pantothenate. ATP + (R)-Pantoate + beta-Alanine <=> AMP + Diphosphate + Pantothenate (R02473, EC 6.3.2.1). Catalysed by pantoate--beta-alanine ligase: panC (HPC72_08350).

[Assimilatory sulfate reduction, sulfate => H2S (module M00176, partly present)]
1. Sulfate <=> Adenylyl sulfate. ATP + Sulfate <=> Diphosphate + Adenylyl sulfate (R00529, EC 2.7.7.4). Catalysed by sulfate adenylyltransferase subunit 1: HPC72_07350; sulfate adenylyltransferase subunit 2: cysD (HPC72_07345).
2. Adenylyl sulfate <=> 3'-Phosphoadenylyl sulfate. Reaction R00509. No gene is listed for this step.
3. 3'-Phosphoadenylyl sulfate <=> Sulfite. Thioredoxin + 3'-Phosphoadenylyl sulfate <=> Thioredoxin disulfide + Sulfite + Adenosine 3',5'-bisphosphate (R02021, EC 1.8.4.8). Catalysed by phosphoadenosine phosphosulfate reductase: HPC72_07340.
4. Sulfite <=> Hydrogen sulfide. Hydrogen sulfide + 6 Oxidized ferredoxin + 3 H2O <=> Sulfite + 6 Reduced ferredoxin + 6 H+ (R00859, EC 1.8.7.1). Catalysed by sulfite reductase (ferredoxin): HPC72_07335.

[Isoleucine biosynthesis, pyruvate => 2-oxobutanoate (module M00535, partly present)]
1. Pyruvate <=> (R)-2-Methylmalate. Reaction R07399. No gene is listed for this step.
2. (R)-2-Methylmalate <=> 2-Methylmaleate. (R)-2-Methylmalate <=> 2-Methylmaleate + H2O (R03896, EC 4.2.1.35). Catalysed by 3-isopropylmalate/(R)-2-methylmalate dehydratase large subunit: leuC; 3-isopropylmalate/(R)-2-methylmalate dehydratase small subunit: leuD.
3. 2-Methylmaleate <=> D-erythro-3-Methylmalate. 2-Methylmaleate + H2O <=> D-erythro-3-Methylmalate (R03898, EC 4.2.1.35). Catalysed by 3-isopropylmalate/(R)-2-methylmalate dehydratase large subunit: leuC; 3-isopropylmalate/(R)-2-methylmalate dehydratase small subunit: leuD.
4. D-erythro-3-Methylmalate <=> 2-Oxobutanoate. 2-Oxobutanoate + CO2 + NADH + H+ <=> D-erythro-3-Methylmalate + NAD+ (R00994, EC 1.1.1.85). Catalysed by 3-isopropylmalate dehydrogenase: HPC72_07180.

[Ascorbate degradation, ascorbate => D-xylulose-5P (module M00550, partly present)]
1. Ascorbate <=> L-Ascorbate 6-phosphate. Reaction R07671. No gene is listed for this step.
2. L-Ascorbate 6-phosphate <=> 3-Dehydro-L-gulonate 6-phosphate. Reaction R07677. No gene is listed for this step.
3. 3-Dehydro-L-gulonate 6-phosphate <=> L-Xylulose 5-phosphate. 3-Dehydro-L-gulonate 6-phosphate + H+ <=> L-Xylulose 5-phosphate + CO2 (R07125, EC 4.1.1.85). Catalysed by 3-dehydro-L-gulonate-6-phosphate decarboxylase: HPC72_08115.
4. L-Xylulose 5-phosphate <=> L-Ribulose 5-phosphate. L-Ribulose 5-phosphate <=> L-Xylulose 5-phosphate (R03244, EC 5.1.3.22). Catalysed by L-ribulose-5-phosphate 3-epimerase: HPC72_08110.
5. L-Ribulose 5-phosphate <=> D-Xylulose 5-phosphate (R05850, EC 5.1.3.4). Catalysed by L-ribulose-5-phosphate 4-epimerase: HPC72_08095.

[Glycine cleavage system (module M00621, partly present)]
1. Glycine + Lipoylprotein <=> [Protein]-S8-aminomethyldihydrolipoyllysine + CO2. Reaction R03425. No gene is listed for this step.
2. [Protein]-S8-aminomethyldihydrolipoyllysine + Tetrahydrofolate <=> Dihydrolipoylprotein + 5,10-Methylenetetrahydrofolate + Ammonia (R04125, EC 2.1.2.10). Catalysed by glycine cleavage system T protein (aminomethyltransferase): HPC72_06740.
3. Dihydrolipoylprotein <=> Lipoylprotein. Dihydrolipoylprotein + NAD+ <=> Lipoylprotein + NADH + H+ (R03815, EC 1.8.1.4). Catalysed by dihydrolipoyl dehydrogenase: lpdA.
4. From the substrate of step 2: Glycine + Tetrahydrofolate <=> Ammonia + 5,10-Methylenetetrahydrofolate. Glycine + Tetrahydrofolate + NAD+ <=> 5,10-Methylenetetrahydrofolate + Ammonia + CO2 + NADH + H+ (R01221, EC 1.4.1.27). Catalysed by dihydrolipoyl dehydrogenase: lpdA; glycine cleavage system T protein (aminomethyltransferase): HPC72_06740.

[Galactose degradation, Leloir pathway, galactose => alpha-D-glucose-1P (module M00632, partly present)]
1. D-Galactose <=> alpha-D-Galactose (R10619, EC 5.1.3.3). Catalysed by aldose 1-epimerase: HPC72_08075.
2. alpha-D-Galactose <=> alpha-D-Galactose 1-phosphate. ATP + alpha-D-Galactose <=> ADP + alpha-D-Galactose 1-phosphate (R01092, EC 2.7.1.6). Catalysed by galactokinase: galK (HPC72_03020).
3. alpha-D-Galactose 1-phosphate + UDP-glucose <=> UDP-alpha-D-galactose + D-Glucose 1-phosphate. Reaction R00955. No gene is listed for this step.
4. UDP-alpha-D-galactose <=> UDP-glucose. UDP-glucose <=> UDP-alpha-D-galactose (R00291, EC 5.1.3.2). Catalysed by UDP-glucose 4-epimerase: galE (HPC72_01830).

[Cysteine biosynthesis, methionine => cysteine (module M00609, partly present)]
1. L-Methionine <=> S-Adenosyl-L-methionine. Orthophosphate + Diphosphate + S-Adenosyl-L-methionine <=> ATP + L-Methionine + H2O (R00177, EC 2.5.1.6). Catalysed by S-adenosylmethionine synthetase: HPC72_05365.
2. S-Adenosyl-L-methionine <=> S-Adenosyl-L-homocysteine. Reaction R10404. No gene is listed for this step.
3. S-Adenosyl-L-homocysteine <=> S-Ribosyl-L-homocysteine. S-Adenosyl-L-homocysteine + H2O <=> S-Ribosyl-L-homocysteine + Adenine (R00194, EC 3.2.2.9). Catalysed by adenosylhomocysteine nucleosidase: mtnN (HPC72_09700).
4. S-Ribosyl-L-homocysteine <=> L-Homocysteine. S-Ribosyl-L-homocysteine <=> (S)-4,5-Dihydroxypentane-2,3-dione + L-Homocysteine (R01291, EC 4.4.1.21). Catalysed by S-ribosylhomocysteine lyase: HPC72_09690.
5. L-Homocysteine <=> L-Cystathionine. Reaction R10305. No gene is listed for this step.
6. L-Cystathionine <=> L-Cysteine. Reaction R01001. No gene is listed for this step.

[Glycogen degradation, glycogen => glucose-6P (module M00855, partly present)]
1. Starch <=> D-Glucose 1-phosphate. Starch + Orthophosphate <=> Amylose + D-Glucose 1-phosphate (R02111, EC 2.4.1.1). Catalysed by glycogen phosphorylase: HPC72_03290; 4-alpha-glucanotransferase: malQ (HPC72_07655).
2. D-Glucose 1-phosphate <=> D-Glucose 6-phosphate (R08639, EC 5.4.2.2). Catalysed by phosphoglucomutase: HPC72_00190.

[Further reactions]
- Propanoyl-CoA <=> (S)-Methylmalonyl-CoA. ATP + Propanoyl-CoA + HCO3- <=> ADP + Orthophosphate + (S)-Methylmalonyl-CoA (R01859, EC 6.4.1.3). Catalysed by propionyl-CoA carboxylase beta subunit: HPC72_05315; acetyl-CoA/propionyl-CoA/long-chain acyl-CoA carboxylase, biotin carboxylase, biotin carboxyl carrier protein: HPC72_05320.
- Long-chain trans-2-enoyl-[acyl-carrier protein] => Long-chain acyl-[acyl-carrier protein]. Long-chain acyl-[acyl-carrier protein] + NAD+ <=> Long-chain trans-2-enoyl-[acyl-carrier protein] + NADH + H+ (R13261, EC 1.3.1.118). Catalysed by meromycolic acid enoyl-[acyl-carrier protein] reductase: HPC72_04465.
- Very-long-chain trans-2-enoyl-[acyl-carrier protein] => Very-long-chain acyl-[acyl-carrier protein]. Very-long-chain acyl-[acyl-carrier protein] + NAD+ <=> Very-long-chain trans-2-enoyl-[acyl-carrier protein] + NADH + H+ (R13265, EC 1.3.1.118). Catalysed by meromycolic acid enoyl-[acyl-carrier protein] reductase: HPC72_04465.
- Ultra-long-chain mono-unsaturated trans-2-enoyl-[acyl-carrier protein] <=> Ultra-long-chain mono-unsaturated acyl-[acyl-carrier protein]. Ultra-long-chain mono-unsaturated acyl-[acyl-carrier protein] + NAD+ <=> Ultra-long-chain mono-unsaturated trans-2-enoyl-[acyl-carrier protein] + NADH + H+ (R13269, EC 1.3.1.118). Catalysed by meromycolic acid enoyl-[acyl-carrier protein] reductase: HPC72_04465.
- Ultra-long-chain di-unsaturated trans-2-enoyl-[acyl-carrier protein] <=> Ultra-long-chain di-unsaturated acyl-[acyl-carrier protein]. Ultra-long-chain di-unsaturated acyl-[acyl-carrier protein] + NAD+ <=> Ultra-long-chain di-unsaturated trans-2-enoyl-[acyl-carrier protein] + NADH + H+ (R13273, EC 1.3.1.118). Catalysed by meromycolic acid enoyl-[acyl-carrier protein] reductase: HPC72_04465.
- Pyruvate <=> Phosphoenolpyruvate. ATP + Pyruvate + Orthophosphate <=> AMP + Phosphoenolpyruvate + Diphosphate (R00206, EC 2.7.9.1). Catalysed by pyruvate, orthophosphate dikinase: HPC72_01520.
- 2-Oxoglutarate <=> L-Glutamate. L-Glutamate + NADP+ + H2O <=> 2-Oxoglutarate + Ammonia + NADPH + H+ (R00248, EC 1.4.1.3, 1.4.1.4). Catalysed by glutamate dehydrogenase (NAD(P)+): HPC72_08320; glutamate dehydrogenase (NADP+): gdhA (HPC72_01280).
- D-Erythrose 4-phosphate + Glycerone phosphate <=> Sedoheptulose 1,7-bisphosphate. Sedoheptulose 1,7-bisphosphate <=> Glycerone phosphate + D-Erythrose 4-phosphate (R01829, EC 4.1.2.13). Catalysed by fructose-bisphosphate aldolase, class I: HPC72_00235; fructose-bisphosphate aldolase, class II: fbaA.
- 5'-Methylthioadenosine <=> 5-Methylthio-D-ribose. 5'-Methylthioadenosine + H2O <=> Adenine + 5-Methylthio-D-ribose (R01401, EC 3.2.2.9). Catalysed by adenosylhomocysteine nucleosidase: mtnN.
- 5'-Methylthioadenosine <=> S-Methyl-5-thio-D-ribose 1-phosphate. 5'-Methylthioadenosine + Orthophosphate <=> Adenine + S-Methyl-5-thio-D-ribose 1-phosphate (R01402, EC 2.4.2.28). Catalysed by purine-nucleoside/S-methyl-5'-thioadenosine phosphorylase / adenosine deaminase: HPC72_04110.
- Uroporphyrinogen III <=> Precorrin 2. 2 S-Adenosyl-L-methionine + Uroporphyrinogen III <=> 2 S-Adenosyl-L-homocysteine + Precorrin 2 (R03194, EC 2.1.1.107). Catalysed by uroporphyrin-III C-methyltransferase: cobA (HPC72_07355).
- Dolichyl phosphate D-mannose + [Protein]-L-serine <=> (Man)1 (Ser/Thr)1. Dolichyl phosphate D-mannose + [Protein]-L-serine <=> Dolichyl phosphate + G13027 (R07620, EC 2.4.1.109). Catalysed by dolichyl-phosphate-mannose-protein mannosyltransferase: HPC72_09015.
- 5-Aminopentanoate <=> 5-Oxopentanoate. 5-Aminopentanoate + 2-Oxoglutarate <=> 5-Oxopentanoate + L-Glutamate (R02274, EC 2.6.1.48). Catalysed by 4-aminobutyrate aminotransferase / (S)-3-amino-2-methylpropionate transaminase / 5-aminovalerate transaminase: gabT.
- 5-Oxopentanoate <=> Glutarate. 5-Oxopentanoate + NAD+ + H2O <=> Glutarate + NADH + H+ (R02401, EC 1.2.1.20). Catalysed by succinate-semialdehyde dehydrogenase / glutarate-semialdehyde dehydrogenase: HPC72_08325.
- L-2-Aminoadipate <=> 2-Oxoadipate. L-2-Aminoadipate + 2-Oxoglutarate <=> 2-Oxoadipate + L-Glutamate (R01939, EC 2.6.1.39). Catalysed by 2-aminoadipate transaminase: HPC72_09965.
- Glycine <=> L-Serine. 5,10-Methylenetetrahydrofolate + Glycine + H2O <=> Tetrahydrofolate + L-Serine (R00945, EC 2.1.2.1). Catalysed by glycine hydroxymethyltransferase: HPC72_02995.
- D-Glycerate <=> 2-Phospho-D-glycerate. D-Glycerate + ATP <=> 2-Phospho-D-glycerate + ADP (R08572, EC 2.7.1.165). Catalysed by glycerate 2-kinase: HPC72_05980, HPC72_07610.
- Glyoxylate + L-Glutamate <=> 2-Oxoglutarate + Glycine. Glycine + 2-Oxoglutarate <=> Glyoxylate + L-Glutamate (R00372, EC 2.6.1.-). Catalysed by 2-aminoadipate transaminase: HPC72_09965.
- Glyoxylate <=> Glycine. L-Alanine + Glyoxylate <=> Pyruvate + Glycine (R00369, EC 2.6.1.-). Catalysed by 2-aminoadipate transaminase: HPC72_09965.
- Malonyl-[acp] methyl ester <=> 3-Ketoglutaryl-[acp] methyl ester. Malonyl-[acp] methyl ester + Malonyl-[acyl-carrier protein] <=> 3-Ketoglutaryl-[acp] methyl ester + CO2 + Acyl-carrier protein (R10115, EC 2.3.1.179). Catalysed by 3-oxoacyl-[acyl-carrier-protein] synthase II: HPC72_05905.
- 3-Ketoglutaryl-[acp] methyl ester <=> 3-Hydroxyglutaryl-[acp] methyl ester. 3-Ketoglutaryl-[acp] methyl ester + NADPH + H+ <=> 3-Hydroxyglutaryl-[acp] methyl ester + NADP+ (R10116, EC 1.1.1.100). Catalysed by 3-oxoacyl-[acyl-carrier protein] reductase: HPC72_00720.
- Glutaryl-[acp] methyl ester <=> 3-Ketopimeloyl-[acp] methyl ester. Glutaryl-[acp] methyl ester + Malonyl-[acyl-carrier protein] <=> 3-Ketopimeloyl-[acp] methyl ester + CO2 + Acyl-carrier protein (R10119, EC 2.3.1.179). Catalysed by 3-oxoacyl-[acyl-carrier-protein] synthase II: HPC72_05905.
- 3-Ketopimeloyl-[acp] methyl ester <=> 3-Hydroxypimeloyl-[acp] methyl ester. 3-Ketopimeloyl-[acp] methyl ester + NADPH + H+ <=> 3-Hydroxypimeloyl-[acp] methyl ester + NADP+ (R10120, EC 1.1.1.100). Catalysed by 3-oxoacyl-[acyl-carrier protein] reductase: HPC72_00720.
- Guanosine <=> alpha-D-Ribose 1-phosphate. Guanosine + Orthophosphate <=> Guanine + alpha-D-Ribose 1-phosphate (R02147, EC 2.4.2.1). Catalysed by purine-nucleoside phosphorylase: HPC72_09470; purine-nucleoside/S-methyl-5'-thioadenosine phosphorylase / adenosine deaminase: HPC72_04110.
- 5-Amino-6-(5'-phospho-D-ribitylamino)uracil <=> 5-Amino-6-(1-D-ribitylamino)uracil. 5-Amino-6-(5'-phospho-D-ribitylamino)uracil + H2O <=> 5-Amino-6-(1-D-ribitylamino)uracil + Orthophosphate (R07280, EC 3.1.3.104). Catalysed by 5-amino-6-(5-phospho-D-ribitylamino)uracil phosphatase: HPC72_09325.
- Riboflavin <=> FMN. ATP + Riboflavin <=> ADP + FMN (R00549, EC 2.7.1.26). Catalysed by riboflavin kinase / FMN adenylyltransferase: HPC72_03970.
- FMN <=> FAD. ATP + FMN <=> Diphosphate + FAD (R00161, EC 2.7.7.2). Catalysed by riboflavin kinase / FMN adenylyltransferase: HPC72_03970.
- Thiamin monophosphate <=> Thiamin diphosphate. ATP + Thiamin monophosphate <=> ADP + Thiamin diphosphate (R00617, EC 2.7.4.16). Catalysed by thiamine-monophosphate kinase: HPC72_06545.
- 2-Methoxy-6-all-trans-polyprenyl-1,4-benzoquinol <=> 5-Methoxy-2-methyl-3-(all-trans-polyprenyl)benzene-1,4-diol. S-Adenosyl-L-methionine + 2-Methoxy-6-all-trans-polyprenyl-1,4-benzoquinol <=> S-Adenosyl-L-homocysteine + 5-Methoxy-2-methyl-3-(all-trans-polyprenyl)benzene-1,4-diol (R09737, EC 2.1.1.201). Catalysed by demethylmenaquinone methyltransferase / 2-methoxy-6-polyprenyl-1,4-benzoquinol methylase: HPC72_01615.
- UDP-glucose <=> UDP-glucuronate. UDP-glucose + H2O + 2 NAD+ <=> UDP-glucuronate + 2 NADH + 2 H+ (R00286, EC 1.1.1.22). Catalysed by UDPglucose 6-dehydrogenase: HPC72_07285.
- D-Xylulose <=> D-Xylulose 5-phosphate. ATP + D-Xylulose <=> ADP + D-Xylulose 5-phosphate (R01639, EC 2.7.1.17). Catalysed by xylulokinase: HPC72_09230.
- Nicotinate D-ribonucleotide <=> Deamino-NAD+. ATP + Nicotinate D-ribonucleotide <=> Diphosphate + Deamino-NAD+ (R03005, EC 2.7.7.18). Catalysed by nicotinate-nucleotide adenylyltransferase: HPC72_06390.
- Deamino-NAD+ <=> NAD+. ATP + Deamino-NAD+ + L-Glutamine + H2O <=> AMP + Diphosphate + NAD+ + L-Glutamate (R00257, EC 6.3.5.1). Catalysed by NAD+ synthase (glutamine-hydrolysing): HPC72_09350.
- (Z)-But-2-ene-1,2,3-tricarboxylate <=> (2S,3R)-3-Hydroxybutane-1,2,3-tricarboxylate. (2S,3R)-3-Hydroxybutane-1,2,3-tricarboxylate <=> (Z)-But-2-ene-1,2,3-tricarboxylate + H2O (R04425, EC 4.2.1.99). Catalysed by aconitate hydratase A / 2-methylisocitrate dehydratase: acnA.
- L-Leucine <=> 4-Methyl-2-oxopentanoate. L-Leucine + 2-Oxoglutarate <=> 4-Methyl-2-oxopentanoate + L-Glutamate (R01090, EC 2.6.1.42). Catalysed by branched-chain amino acid aminotransferase: HPC72_07175.
- Oxaloacetate <=> L-Aspartate. L-Aspartate + 2-Oxoglutarate <=> Oxaloacetate + L-Glutamate (R00355, EC 2.6.1.1). Catalysed by aspartate aminotransferase: HPC72_08035.
- Anthraniloyl-CoA <=> 2-Methylquinolin-4-ol. Anthraniloyl-CoA + 2 Malonyl-CoA <=> 2-Methylquinolin-4-ol + 3 CO2 + 3 CoA (R12049, EC 2.3.1.-). Catalysed by acyl carrier protein: HPC72_05900.
- Indoleglycerol phosphate <=> Indole. Indoleglycerol phosphate <=> Indole + D-Glyceraldehyde 3-phosphate (R02340, EC 4.2.1.20). Catalysed by tryptophan synthase alpha chain: trpA; tryptophan synthase beta chain: trpB.
- 5,10-Methylenetetrahydrofolate <=> 5-Methyltetrahydrofolate. 5-Methyltetrahydrofolate + NAD+ <=> 5,10-Methylenetetrahydrofolate + NADH + H+ (R07168, EC 1.5.1.54). Catalysed by methylenetetrahydrofolate reductase (NADH): HPC72_00985.
- 2-Oxo-3-hydroxy-4-phosphobutanoate <=> O-Phospho-4-hydroxy-L-threonine. O-Phospho-4-hydroxy-L-threonine + 2-Oxoglutarate <=> 2-Oxo-3-hydroxy-4-phosphobutanoate + L-Glutamate (R05085, EC 2.6.1.52). Catalysed by phosphoserine aminotransferase: serC.
- 2-Dehydro-3-deoxy-D-gluconate <=> 2-Dehydro-3-deoxy-6-phospho-D-gluconate. ATP + 2-Dehydro-3-deoxy-D-gluconate <=> ADP + 2-Dehydro-3-deoxy-6-phospho-D-gluconate (R01541, EC 2.7.1.45). Catalysed by 2-dehydro-3-deoxygluconokinase: HPC72_08105.
- Adenosine <=> Inosine. Adenosine + H2O <=> Inosine + Ammonia (R01560, EC 3.5.4.4). Catalysed by adenosine deaminase: HPC72_08045; purine-nucleoside/S-methyl-5'-thioadenosine phosphorylase / adenosine deaminase: HPC72_04110.
- Inosine <=> Hypoxanthine. Inosine + Orthophosphate <=> Hypoxanthine + alpha-D-Ribose 1-phosphate (R01863, EC 2.4.2.1). Catalysed by purine-nucleoside phosphorylase: HPC72_09470; purine-nucleoside/S-methyl-5'-thioadenosine phosphorylase / adenosine deaminase: HPC72_04110.
- Thiamin monophosphate <=> Thiamine. Thiamin monophosphate + H2O <=> Thiamine + Orthophosphate (R02135, EC 3.1.3.100). Catalysed by ribosome biogenesis GTPase / thiamine phosphate phosphatase: rsgA (HPC72_02280).
- (S)-Allantoin <=> Allantoate. (S)-Allantoin + H2O <=> Allantoate (R02425, EC 3.5.2.5). Catalysed by allantoinase: allB (HPC72_09885).
- L-Threonine <=> 2-Oxobutanoate. L-Threonine <=> 2-Oxobutanoate + Ammonia (R00996, EC 4.3.1.19). Catalysed by threonine dehydratase: ilvA (HPC72_08740).
- Ammonia <=> L-Glutamine. ATP + L-Glutamate + Ammonia <=> ADP + Orthophosphate + L-Glutamine (R00253, EC 6.3.1.2). Catalysed by glutamine synthetase: glnA (HPC72_05775), glnA (HPC72_05805).
